One subsystem of 2420309.3 (emmamglass/PATHGENN), a genome-scale metabolic model of Streptococcus sp. FDAARGOS_521: 3 reactions and 4 genes.
The model file names no subsystems; reactions are grouped by the subsystem or pathway that their identifiers have in BiGG, VMH, KEGG or MetaCyc, so a group may be only a fragment of its pathway.
Gene identifiers with a prefix, such as metz:METMT2_0819, appear to be sequence matches in KEGG and can belong to other species.

1. UDP-N-acetylmuramate:L-alanine ligase (ADP-forming), EC 6.3.2.8
   UDP-MurNAc + ATP + L-Alanine => UDP-N-acetylmuramoyl-L-alanine + ADP + Phosphate + H+  (cytosol)
   Genes: metz:METMT2_0819 or sak:SAK_1630

2. UDP-N-acetylmuramoyl-L-alanine:D-glutamate ligase(ADP-forming), EC 6.3.2.9
   D-Glutamate + UDP-N-acetylmuramoyl-L-alanine + ATP => UDP-N-acetylmuramoyl-L-alanyl-D-glutamate + ADP + Phosphate + H+  (cytosol)
   Genes: sag:SAG0475

3. Glutamate Racemase, EC 5.1.1.3
   L-Glutamate <=> D-Glutamate  (cytosol)
   Genes: sag:SAG1600

Genes: metz:METMT2_0819, sak:SAK_1630, sag:SAG0475, sag:SAG1600

Subsystem: D-Glutamine and D-glutamate metabolism